Glycolysis / Gluconeogenesis in Campylobacter gracilis
Subsystem of 824.5 (emmamglass/Bacterial_Pathogens_GENRE_Database), a genome-scale metabolic model of Campylobacter gracilis. It holds 18 reactions and 20 genes.
The model file names no subsystems; reactions are grouped by the subsystem or pathway that their identifiers have in BiGG, VMH, KEGG or MetaCyc, so a group may be only a fragment of its pathway.
Identifiers like tbz:BK011_03200 are KEGG genes, often of other species, which seem to stand in for this genome's matching genes.

reaction | equation | compartment | EC | gene rule | PMID
rxn00519_c: Itp:Oxaloacetate Carboxy-Lyase (Adding Itp; Phosphoenolpyruvate-Forming) | ITP + Oxaloacetate → IDP + CO2 + Phosphoenolpyruvate | cytosol | 4.1.1.32 | tbz:BK011_03200 | -
rxn00305_c: Gtp:Oxaloacetate Carboxy-Lyase (Adding Gtp;Phosphoenolpyruvate-Forming) | Oxaloacetate + GTP ⇌ CO2 + GDP + Phosphoenolpyruvate | cytosol | 4.1.1.32 | tbz:BK011_03200 | -
rxn35242_c: ATP:pyruvate 2-O-phosphotransferase | ADP + Phosphoenolpyruvate + H+ ⇌ ATP + Pyruvate | cytosol | 2.7.1.40 | cgra:CGRAC_0945 | -
rxn35453_c: pyruvate synthase | CoA + Pyruvate + 2 Oxidizedferredoxin ⇌ CO2 + Acetyl-CoA + H+ + 2 Reducedferredoxin | cytosol | 1.2.7.-, 1.2.7.1 | cgra:CGRAC_1974 or cgra:CGRAC_1129 or cgra:CGRAC_1130 | -
rxn31361_c: pyruvate dehydrogenase E1 component alpha subunit | Pyruvate + TPP + H+ → CO2 + 2-Hydroxyethyl-ThPP | cytosol | 1.2.4.1, 2.2.1.6, 4.1.1.1 | cgra:CGRAC_1077 or cgra:CGRAC_1923 or cgra:CGRAC_1076 | -
rxn37953_c: 14-3-2-protein | 2-Phospho-D-glycerate ⇌ H2O + Phosphoenolpyruvate | cytosol | 4.2.1.11 | cgra:CGRAC_0091 | -
rxn35519_c: ATP:oxaloacetate carboxy-lyase (transphosphorylating) | ATP + Oxaloacetate ⇌ ADP + CO2 + Phosphoenolpyruvate | cytosol | 4.1.1.49 | cgra:CGRAC_0125 | -
rxn33867_c: Phosphoglucomutase | Glucose-1-phosphate ⇌ D-glucose-6-phosphate | cytosol | 5.4.2.2, 5.4.2.5 | cgra:CGRAC_1640 or scou:SCORR_v1c07590 | -
rxn34220_c: Glucose-6-Phosphate Isomerase | D-glucose-6-phosphate ⇌ beta-D-Glucose 6-phosphate | cytosol | 5.1.3.15, 5.3.1.9 | cgra:CGRAC_0571 | -
rxn33486_c: Glucose-6-Phosphate Isomerase | beta-D-Glucose 6-phosphate ⇌ D-fructose-6-phosphate | cytosol | 5.3.1.9 | cgra:CGRAC_0571 | -
rxn38399_c: RXN-6182 | 6-O-phosphonato-alpha-D-glucopyranose ⇌ 6-O-phosphonato-beta-D-fructofuranose | cytosol | 5.3.1.9 | cgra:CGRAC_0571 | -
rxn30665_c: D-fructose 1,6-diphosphatase | 1,6-di-O-phosphonato-beta-D-fructofuranose + H2O ⇌ Phosphate + 6-O-phosphonato-beta-D-fructofuranose | cytosol | 3.1.3.11 | cgra:CGRAC_0758 | -
rxn38257_c: 3-PGK | 3-Phosphoglycerate + ATP ⇌ 1,3-Bisphospho-D-glycerate + ADP | cytosol | 2.7.2.3 | cgra:CGRAC_1504 | -
rxn38113_c: 3-phosphoglyceraldehyde dehydrogenase | NAD + Phosphate + Glyceraldehyde3-phosphate ⇌ NADH + H+ + 1,3-Bisphospho-D-glycerate | cytosol | 1.2.1.12, 1.2.1.59 | cgra:CGRAC_1505 | -
rxn38097_c: 1,6-Diphosphofructose aldolase | 1,6-di-O-phosphonato-beta-D-fructofuranose ⇌ Glycerone-phosphate + Glyceraldehyde3-phosphate | cytosol | 4.1.2.13 | cgra:CGRAC_0927 | -
rxn33035_c: Triosephosphate Isomerase | Glyceraldehyde3-phosphate ⇌ Glycerone-phosphate | cytosol | 5.3.1.1 | cgra:CGRAC_1503 | -
rxn35234_c: 2-Phospho-D-glycerate 2,3-phosphomutase | 3-Phosphoglycerate ⇌ 2-Phospho-D-glycerate | cytosol | 5.4.2.1, 5.4.2.11, 5.4.2.12 | cgra:CGRAC_1537 | -
rxn31362_c: Aldehyde Dehydrogenase, Putative (Aldh) | H2O + NAD + Acetaldehyde ⇌ NADH + Acetate + 2 H+ | cytosol | 1.2.1.3, 1.2.1.5 | cgra:CGRAC_0397 | -